# Cardiolipin Biosynthesis CL(14:0/15:0/a-15:0/i-16:0) (SMP0199505, PW201198)

Organism: Homo sapiens
Category: Metabolite Pathway / Metabolic

## Description
Cardiolipin (CL) is an important component of the inner mitochondrial membrane where it constitutes about 20% of the total lipid composition. It is essential for the optimal function of numerous enzymes that are involved in mitochondrial energy metabolism (Wikipedia). Cardiolipin biosynthesis occurs mainly in the mitochondria, but there also exists an alternative synthesis route for CDP-diacylglycerol that takes place in the endoplasmic reticulum. This second route may supplement this pathway. All membrane-localized enzymes are coloured dark green in the image. First, dihydroxyacetone phosphate (or glycerone phosphate) from glycolysis is used by the cytosolic enzyme glycerol-3-phosphate dehydrogenase [NAD(+)] to synthesize sn-glycerol 3-phosphate. Second, the mitochondrial outer membrane enzyme glycerol-3-phosphate acyltransferase esterifies an acyl-group to the sn-1 position of sn-glycerol 3-phosphate to form 1-acyl-sn-glycerol 3-phosphate (lysophosphatidic acid or LPA). Third, the enzyme 1-acyl-sn-glycerol-3-phosphate acyltransferase converts LPA into phosphatidic acid (PA or 1,2-diacyl-sn-glycerol 3-phosphate) by esterifying an acyl-group to the sn-2 position of the glycerol backbone. PA is then transferred to the inner mitochondrial membrane to continue cardiolipin synthesis. Fourth, magnesium-dependent phosphatidate cytidylyltransferase catalyzes the conversion of PA into CDP-diacylglycerol. Fifth, CDP-diacylglycerol--glycerol-3-phosphate 3-phosphatidyltransferase synthesizes phosphatidylglycerophosphate (PGP). Sixth, phosphatidylglycerophosphatase and protein-tyrosine phosphatase dephosphorylates PGP to form phosphatidylglycerol (PG). Last, cardiolipin synthase catalyzes the synthesis of cardiolipin by transferring a phosphatidyl group from a second CDP-diacylglycerol to PG. It requires a divalent metal cation cofactor.

## Proteins
Glycerol-3-phosphate dehydrogenase [NAD(+)], cytoplasmic (GPD1, P21695); 1-Acyl-sn-glycerol-3-phosphate acyltransferase epsilon (AGPAT5, Q9NUQ2); Phosphatidate cytidylyltransferase 2 (CDS2, O95674); CDP-diacylglycerol--glycerol-3-phosphate 3-phosphatidyltransferase, mitochondrial (PGS1, Q32NB8); Phosphatidylglycerophosphatase and protein-tyrosine phosphatase 1 (PTPMT1, Q8WUK0); Cardiolipin synthase (CRLS1, Q9UJA2); Glycerol-3-phosphate acyltransferase

## Genes in the diagram
GPAM

## Metabolites
CDP-DG(14:0/15:0); CDP-DG(a-15:0/i-16:0); Coenzyme A; Cytidine monophosphate; Cytidine triphosphate; Dihydroxyacetone phosphate; Glycerol 3-phosphate; Hydrogen Ion; LysoPA(14:0/0:0); NAD; NADH; PA(14:0/15:0); Pentadecanoyl-CoA; PG(16:0/16:0); PGP(14:0/15:0); Phosphate; Pyrophosphate; Tetradecanoyl-CoA ; Water

## Reactions among these elements
1. Dihydroxyacetone phosphate + NADH => Glycerol 3-phosphate + NAD; catalysed by Glycerol-3-phosphate dehydrogenase [NAD(+)], cytoplasmic (GPD1)
2. CDP-DG(14:0/15:0) + Glycerol 3-phosphate => PGP(14:0/15:0) + Cytidine monophosphate; catalysed by CDP-diacylglycerol--glycerol-3-phosphate 3-phosphatidyltransferase, mitochondrial
3. Tetradecanoyl-CoA  + Glycerol 3-phosphate => Coenzyme A + LysoPA(14:0/0:0); catalysed by Glycerol-3-phosphate acyltransferase (GPAM), glycerol-3-phosphate acyltransferase
4. LysoPA(14:0/0:0) + Pentadecanoyl-CoA => Coenzyme A + PA(14:0/15:0); catalysed by 1-Acyl-sn-glycerol-3-phosphate acyltransferase epsilon

## References
PMID 16678169, PMID 21173190, PMID 22409430, PMID 16460752, PMID 24549054, PMID 7772607, PMID 14702039, PMID 17974005